Pathway: Polyketide sugar unit biosynthesis - Streptococcus pyogenes MGAS6180 (serotype M28)
KEGG pathway spb00523
Organism: Streptococcus pyogenes MGAS6180 (serotype M28) (Prokaryotes > Bacteria > Bacilli > Streptococcus)
Projected from a reference pathway through KEGG orthologs, so not all of it need apply to this organism.
Class: Metabolism > Metabolism of terpenoids and polyketides

dTDP-L-Rha biosynthesis, Glc-1P => dTDP-L-Rha (module M00793, complete in this genome)
1. D-Glucose 1-phosphate => dTDP-glucose. dTTP + D-Glucose 1-phosphate <=> Diphosphate + dTDP-glucose (R02328, EC 2.7.7.24). Catalysed by glucose-1-phosphate thymidylyltransferase: cpsFO (M28_Spy0714).
2. dTDP-glucose => dTDP-4-oxo-6-deoxy-D-glucose. dTDP-glucose <=> dTDP-4-oxo-6-deoxy-D-glucose + H2O (R06513, EC 4.2.1.46). Catalysed by dTDP-glucose 4,6-dehydratase: cpsFQ (M28_Spy0716).
3. dTDP-4-oxo-6-deoxy-D-glucose <=> dTDP-4-dehydro-beta-L-rhamnose (R06514, EC 5.1.3.13). Catalysed by dTDP-4-dehydrorhamnose 3,5-epimerase: cpsFP (M28_Spy0715).
4. dTDP-4-dehydro-beta-L-rhamnose => dTDP-L-rhamnose. dTDP-L-rhamnose + NADP+ <=> dTDP-4-dehydro-beta-L-rhamnose + NADPH + H+ (R02777, EC 1.1.1.133). Catalysed by dTDP-4-dehydrorhamnose reductase: rmlD (M28_Spy0581).

Modules complete in this genome
* dTDP-L-Rha biosynthesis, Glc-1P => dTDP-L-Rha (M00793)
